Path2Models BMID000000140888: Histidine metabolism
Organism: Cyanothece sp. (strain PCC 7425 / ATCC 29141)
11 reactions and 20 genes.
The model assigns no subsystems; reactions are grouped by the KEGG pathway of their KEGG reaction, so a group may be only a fragment of its pathway. Arrows are two-way because the pipeline did not curate directions.

1. N-Methylhistamine:oxygen oxidoreductase (deaminating) (copper-containing) (MNXR3522_i), EC 1.4.3.4
   H2O + N(tele)-methylhistaminium + dioxygen ⇌ NH4(+) + hydrogen peroxide + 1-methylimidazole-4-acetaldehyde  (intracellular)
   Genes: Cyan7425_3896

2. 1-(5-phospho-D-ribosyl)-ATP:diphosphate phospho-alpha-D-ribosyl-transferase (MNXR55088_i), EC 2.4.2.17
   ATP + 5-phosphoribosyl diphosphate ⇌ diphosphate(3-) + 1-(5-phospho-D-ribosyl)-ATP  (intracellular)
   Genes: Cyan7425_3496 or Cyan7425_3900 or MetaCyc_GJDE_3327_MONOMER

3. Phosphoribosyl-ATP pyrophosphohydrolase (MNXR4426_i), EC 3.6.1.31
   H(+) + diphosphate(3-) + 1-(5-phosphoribosyl)-5'-AMP ⇌ 1-(5-phospho-D-ribosyl)-ATP + H2O  (intracellular)
   Genes: Cyan7425_1655 or MetaCyc_GJDE_1474_MONOMER

4. 5-Amino-2-oxopentanoate:2-oxoglutarate aminotransferase (MNXR31722_i), EC 2.6.1.9
   3-(imidazol-4-yl)-2-oxopropyl phosphate(2-) + L-glutamate ⇌ L-histidinol phosphate(1-) + 2-oxoglutarate  (intracellular)
   Genes: Cyan7425_2316 or MetaCyc_GJDE_2139_MONOMER

5. L-Histidinol-phosphate phosphohydrolase (MNXR2969_i), EC 3.1.3.15
   L-histidinol(1+) + phosphate ⇌ L-histidinol phosphate(1-) + H2O  (intracellular)
   Genes: MetaCyc_GJDE_1038_MONOMER

6. D-erythro-1-(Imidazol-4-yl)glycerol 3-phosphate hydro-lyase (MNXR3090_i), EC 4.2.1.19
   3-(imidazol-4-yl)-2-oxopropyl phosphate(2-) + H2O ⇌ D-erythro-1-(imidazol-4-yl)glycerol 3-phosphate(2-)  (intracellular)
   Genes: Cyan7425_4906 or MetaCyc_GJDE_4752_MONOMER

7. R04558 (MNXR31741_i), EC 2.4.2.-, 4.1.3.-
   H(+) + D-erythro-1-(imidazol-4-yl)glycerol 3-phosphate(2-) + 5-amino-1-(5-phospho-D-ribosyl)imidazole-4-carboxamide(2-) + L-glutamate ⇌ 5-[(5-phospho-1-deoxy-D-ribulos-1-ylimino)methylamino]-1-(5-phospho-D-ribosyl)imidazole-4-carboxamide + L-glutamine zwitterion  (intracellular)
   Genes: Cyan7425_2783 or Cyan7425_3947 or MetaCyc_GJDE_2612_MONOMER or MetaCyc_GJDE_3787_MONOMER

8. N-(5'-Phospho-D-ribosylformimino)-5-amino-1- (5''-phospho-D-ribosyl)-4-imidazolecarboxamide ketol-isomerase (MNXR4439_i), EC 5.3.1.16
   1-(5-phospho-D-ribosyl)-5-[(5-phospho-D-ribosylamino)methylideneamino]imidazole-4-carboxamide(4-) ⇌ 5-[(5-phospho-1-deoxy-D-ribulos-1-ylimino)methylamino]-1-(5-phospho-D-ribosyl)imidazole-4-carboxamide  (intracellular)
   Genes: Cyan7425_2496 or MetaCyc_GJDE_2322_MONOMER or MetaCyc_GJDE_3806_MONOMER

9. 1-(5-phospho-D-ribosyl)-AMP 1,6-hydrolase (MNXR4424_i), EC 3.5.4.19
   1-(5-phospho-D-ribosyl)-5-[(5-phospho-D-ribosylamino)methylideneamino]imidazole-4-carboxamide(4-) ⇌ 1-(5-phosphoribosyl)-5'-AMP + H2O  (intracellular)
   Genes: Cyan7425_1655 or MetaCyc_GJDE_1474_MONOMER

10. L-histidinal:NAD+ oxidoreductase (MNXR59227_i), EC 1.1.1.23
   H2O + L-histidinal + NAD(+) ⇌ 2 H(+) + NADH(2-) + L-histidine zwitterion  (intracellular)
   Genes: Cyan7425_5103 or MetaCyc_GJDE_4948_MONOMER

11. L-Histidinol:NAD+ oxidoreductase (MNXR58251_i), EC 1.1.1.23
   H(+) + NADH(2-) + L-histidinal ⇌ L-histidinol(1+) + NAD(+)  (intracellular)
   Genes: Cyan7425_5103 or MetaCyc_GJDE_4948_MONOMER